Transport in Homo sapiens (part 97 of 100)
Subsystem of ecModel (SysBioChalmers/EnzymeConstrained_humanModels), a genome-scale metabolic model of Homo sapiens. It holds 21240 reactions and 2308 genes.
The model file names no subsystems; reactions are grouped by the subsystem or pathway that their identifiers have in BiGG, VMH, KEGG or MetaCyc, so a group may be only a fragment of its pathway.

- 0.154321 prot_Q8IZV5 [extracellular] + pmet_HMR_1813_REV [endoplasmic reticulum] => 3alpha,7alpha,12alpha,25-tetrahydroxy-5beta-cholestane-24-one [endoplasmic reticulum] + H+ [endoplasmic reticulum] + NADPH [endoplasmic reticulum]. (reversible) (No5), encoded by RDH10.
- 1.10668e-06 prot_Q5I0G3 [extracellular] + pmet_HMR_1813_REV [endoplasmic reticulum] => 3alpha,7alpha,12alpha,25-tetrahydroxy-5beta-cholestane-24-one [endoplasmic reticulum] + H+ [endoplasmic reticulum] + NADPH [endoplasmic reticulum]. (reversible) (No6), encoded by MDH1B.
- 1.10668e-06 prot_Q96NR8 [extracellular] + pmet_HMR_1813_REV [endoplasmic reticulum] => 3alpha,7alpha,12alpha,25-tetrahydroxy-5beta-cholestane-24-one [endoplasmic reticulum] + H+ [endoplasmic reticulum] + NADPH [endoplasmic reticulum]. (reversible) (No7), encoded by RDH12.
- 1.10668e-06 prot_Q8N4T8 [extracellular] + pmet_HMR_1813_REV [endoplasmic reticulum] => 3alpha,7alpha,12alpha,25-tetrahydroxy-5beta-cholestane-24-one [endoplasmic reticulum] + H+ [endoplasmic reticulum] + NADPH [endoplasmic reticulum]. (reversible) (No8), encoded by CBR4.
- 1.10668e-06 prot_Q13363 [extracellular] + pmet_HMR_1813_REV [endoplasmic reticulum] => 3alpha,7alpha,12alpha,25-tetrahydroxy-5beta-cholestane-24-one [endoplasmic reticulum] + H+ [endoplasmic reticulum] + NADPH [endoplasmic reticulum]. (reversible) (No9), encoded by CTBP1.
- 1.10668e-06 prot_Q8NBN7 [extracellular] + pmet_HMR_1813_REV [endoplasmic reticulum] => 3alpha,7alpha,12alpha,25-tetrahydroxy-5beta-cholestane-24-one [endoplasmic reticulum] + H+ [endoplasmic reticulum] + NADPH [endoplasmic reticulum]. (reversible) (No10), encoded by RDH13.
- 0.000548246 prot_Q9BUT1 [extracellular] + pmet_HMR_1813_REV [endoplasmic reticulum] => 3alpha,7alpha,12alpha,25-tetrahydroxy-5beta-cholestane-24-one [endoplasmic reticulum] + H+ [endoplasmic reticulum] + NADPH [endoplasmic reticulum]. (reversible) (No11), encoded by BDH2.
- 1.10668e-06 prot_Q7Z5J1 [extracellular] + pmet_HMR_1813_REV [endoplasmic reticulum] => 3alpha,7alpha,12alpha,25-tetrahydroxy-5beta-cholestane-24-one [endoplasmic reticulum] + H+ [endoplasmic reticulum] + NADPH [endoplasmic reticulum]. (reversible) (No12), encoded by HSD11B1L.
- 1.10668e-06 prot_Q8NEX9 [extracellular] + pmet_HMR_1813_REV [endoplasmic reticulum] => 3alpha,7alpha,12alpha,25-tetrahydroxy-5beta-cholestane-24-one [endoplasmic reticulum] + H+ [endoplasmic reticulum] + NADPH [endoplasmic reticulum]. (reversible) (No13), encoded by SDR9C7.
- 0.0138889 prot_Q8N3Y7 [extracellular] + pmet_HMR_1813_REV [endoplasmic reticulum] => 3alpha,7alpha,12alpha,25-tetrahydroxy-5beta-cholestane-24-one [endoplasmic reticulum] + H+ [endoplasmic reticulum] + NADPH [endoplasmic reticulum]. (reversible) (No14), encoded by SDR16C5.
- 1.10668e-06 prot_P80365 [extracellular] + pmet_HMR_1813_REV [endoplasmic reticulum] => 3alpha,7alpha,12alpha,25-tetrahydroxy-5beta-cholestane-24-one [endoplasmic reticulum] + H+ [endoplasmic reticulum] + NADPH [endoplasmic reticulum]. (reversible) (No15), encoded by HSD11B2.
- 1.10668e-06 prot_A6NKP2 [extracellular] + pmet_HMR_1813_REV [endoplasmic reticulum] => 3alpha,7alpha,12alpha,25-tetrahydroxy-5beta-cholestane-24-one [endoplasmic reticulum] + H+ [endoplasmic reticulum] + NADPH [endoplasmic reticulum]. (reversible) (No16), encoded by SDR42E2.
- 1.10668e-06 prot_Q8WUS8 [extracellular] + pmet_HMR_1813_REV [endoplasmic reticulum] => 3alpha,7alpha,12alpha,25-tetrahydroxy-5beta-cholestane-24-one [endoplasmic reticulum] + H+ [endoplasmic reticulum] + NADPH [endoplasmic reticulum]. (reversible) (No17), encoded by SDR42E1.
- 0.000182749 prot_Q04828 [extracellular] + pmet_HMR_1813_REV [endoplasmic reticulum] => 3alpha,7alpha,12alpha,25-tetrahydroxy-5beta-cholestane-24-one [endoplasmic reticulum] + H+ [endoplasmic reticulum] + NADPH [endoplasmic reticulum]. (reversible) (No18), encoded by AKR1C1.
- 9.812e-07 prot_P11766 [extracellular] + pmet_HMR_1813_REV [endoplasmic reticulum] => 3alpha,7alpha,12alpha,25-tetrahydroxy-5beta-cholestane-24-one [endoplasmic reticulum] + H+ [endoplasmic reticulum] + NADPH [endoplasmic reticulum]. (reversible) (No19), encoded by ADH5.
- 1.10668e-06 prot_O60218 [extracellular] + pmet_HMR_1813_REV [endoplasmic reticulum] => 3alpha,7alpha,12alpha,25-tetrahydroxy-5beta-cholestane-24-one [endoplasmic reticulum] + H+ [endoplasmic reticulum] + NADPH [endoplasmic reticulum]. (reversible) (No20), encoded by AKR1B10.
- 4.78927e-05 prot_Q8NBQ5 [extracellular] + pmet_HMR_1813_REV [endoplasmic reticulum] => 3alpha,7alpha,12alpha,25-tetrahydroxy-5beta-cholestane-24-one [endoplasmic reticulum] + H+ [endoplasmic reticulum] + NADPH [endoplasmic reticulum]. (reversible) (No21), encoded by HSD17B11.
- 1.10668e-06 prot_P17516 [extracellular] + pmet_HMR_1813_REV [endoplasmic reticulum] => 3alpha,7alpha,12alpha,25-tetrahydroxy-5beta-cholestane-24-one [endoplasmic reticulum] + H+ [endoplasmic reticulum] + NADPH [endoplasmic reticulum]. (reversible) (No22), encoded by AKR1C4.
- 4.78927e-05 prot_Q92506 [extracellular] + pmet_HMR_1813_REV [endoplasmic reticulum] => 3alpha,7alpha,12alpha,25-tetrahydroxy-5beta-cholestane-24-one [endoplasmic reticulum] + H+ [endoplasmic reticulum] + NADPH [endoplasmic reticulum]. (reversible) (No23), encoded by HSD17B8.
- 4.78927e-05 prot_C9JRZ8 [extracellular] + pmet_HMR_1813_REV [endoplasmic reticulum] => 3alpha,7alpha,12alpha,25-tetrahydroxy-5beta-cholestane-24-one [endoplasmic reticulum] + H+ [endoplasmic reticulum] + NADPH [endoplasmic reticulum]. (reversible) (No24), encoded by AKR1B15.
- 1.10668e-06 prot_Q9HBH5 [extracellular] + pmet_HMR_1813_REV [endoplasmic reticulum] => 3alpha,7alpha,12alpha,25-tetrahydroxy-5beta-cholestane-24-one [endoplasmic reticulum] + H+ [endoplasmic reticulum] + NADPH [endoplasmic reticulum]. (reversible) (No25), encoded by RDH14.
- 0.000178148 prot_Q9Y2P5 [extracellular] + pmet_HMR_1832_REV [cytosol] => 3alpha,12alpha-dihydroxy-5beta-cholanate [cytosol] + ATP [cytosol] + CoA [cytosol]. (reversible) (No1), encoded by SLC27A5.
- 0.000231481 prot_O14975 [extracellular] + pmet_HMR_1832_REV [cytosol] => 3alpha,12alpha-dihydroxy-5beta-cholanate [cytosol] + ATP [cytosol] + CoA [cytosol]. (reversible) (No2), encoded by SLC27A2.
- 0.000178148 prot_Q9Y2P5 [extracellular] + pmet_HMR_1833_REV [endoplasmic reticulum] => 3alpha,12alpha-dihydroxy-5beta-cholanate [endoplasmic reticulum] + ATP [endoplasmic reticulum] + CoA [endoplasmic reticulum]. (reversible) (No1), encoded by SLC27A5.
- 0.000231481 prot_O14975 [extracellular] + pmet_HMR_1833_REV [endoplasmic reticulum] => 3alpha,12alpha-dihydroxy-5beta-cholanate [endoplasmic reticulum] + ATP [endoplasmic reticulum] + CoA [endoplasmic reticulum]. (reversible) (No2), encoded by SLC27A2.
- 0.000178148 prot_Q9Y2P5 [extracellular] + pmet_HMR_1848_REV [endoplasmic reticulum] => AMP [endoplasmic reticulum] + choloyl-CoA [endoplasmic reticulum] + PPi [endoplasmic reticulum]. (reversible) (No1), encoded by SLC27A5.
- 0.00957854 prot_O14975 [extracellular] + pmet_HMR_1848_REV [endoplasmic reticulum] => AMP [endoplasmic reticulum] + choloyl-CoA [endoplasmic reticulum] + PPi [endoplasmic reticulum]. (reversible) (No2), encoded by SLC27A2.
- 9.25926e-07 prot_Q7L1T6 [extracellular] + pmet_HMR_3992_REV [cytosol] => 2 ferricytochrome B5 [cytosol] + H+ [cytosol] + NADH [cytosol]. (reversible) (No1), encoded by CYB5R4.
- 9.25926e-07 prot_P00387 [extracellular] + pmet_HMR_3992_REV [cytosol] => 2 ferricytochrome B5 [cytosol] + H+ [cytosol] + NADH [cytosol]. (reversible) (No2), encoded by CYB5R3.
- 9.25926e-07 prot_Q9UHQ9 [extracellular] + pmet_HMR_3992_REV [cytosol] => 2 ferricytochrome B5 [cytosol] + H+ [cytosol] + NADH [cytosol]. (reversible) (No3), encoded by CYB5R1.
- 9.25926e-07 prot_Q6BCY4 [extracellular] + pmet_HMR_3992_REV [cytosol] => 2 ferricytochrome B5 [cytosol] + H+ [cytosol] + NADH [cytosol]. (reversible) (No4), encoded by CYB5R2.
- 9.25926e-07 prot_Q6IPT4 [extracellular] + pmet_HMR_3992_REV [cytosol] => 2 ferricytochrome B5 [cytosol] + H+ [cytosol] + NADH [cytosol]. (reversible) (No5), encoded by CYB5R5.
- 5.15358e-06 prot_Q9BZQ4 [extracellular] + pmet_HMR_4257_REV [cytosol] => ATP [cytosol] + nicotinate ribonucleotide [cytosol]. (reversible) (No1), encoded by NMNAT2.
- 5.15358e-06 prot_Q96T66 [extracellular] + pmet_HMR_4257_REV [cytosol] => ATP [cytosol] + nicotinate ribonucleotide [cytosol]. (reversible) (No2), encoded by NMNAT3.
- 5.15358e-06 prot_Q9HAN9 [extracellular] + pmet_HMR_4257_REV [cytosol] => ATP [cytosol] + nicotinate ribonucleotide [cytosol]. (reversible) (No3), encoded by NMNAT1.
- 1.65344e-05 prot_O95497 [extracellular] + pmet_HMR_4717_REV [cytosol] => H2O [cytosol] + pantetheine [cytosol]. (reversible) (No1), encoded by VNN1.
- 1.65344e-05 prot_O95498 [extracellular] + pmet_HMR_4717_REV [cytosol] => H2O [cytosol] + pantetheine [cytosol]. (reversible) (No2), encoded by VNN2.
- 0.000131027 prot_Q9H999 [extracellular] + pmet_HMR_4730_REV [cytosol] => (R)-4-phosphopantothenoyl-cysteine [cytosol] + ADP [cytosol]. (reversible) (No1), encoded by PANK3.
- 0.000131027 prot_Q9BZ23 [extracellular] + pmet_HMR_4730_REV [cytosol] => (R)-4-phosphopantothenoyl-cysteine [cytosol] + ADP [cytosol]. (reversible) (No2), encoded by PANK2.
- 0.000131027 prot_Q8TE04 [extracellular] + pmet_HMR_4730_REV [cytosol] => (R)-4-phosphopantothenoyl-cysteine [cytosol] + ADP [cytosol]. (reversible) (No3), encoded by PANK1.
- 0.000131027 prot_Q9NVE7 [extracellular] + pmet_HMR_4730_REV [cytosol] => (R)-4-phosphopantothenoyl-cysteine [cytosol] + ADP [cytosol]. (reversible) (No4), encoded by PANK4.
- 0.000131027 prot_Q9H999 [extracellular] + pmet_HMR_4731_REV [mitochondria] => (R)-4-phosphopantothenoyl-cysteine [mitochondria] + ADP [mitochondria]. (reversible) (No1), encoded by PANK3.
- 0.000131027 prot_Q9BZ23 [extracellular] + pmet_HMR_4731_REV [mitochondria] => (R)-4-phosphopantothenoyl-cysteine [mitochondria] + ADP [mitochondria]. (reversible) (No2), encoded by PANK2.
- 0.000131027 prot_Q8TE04 [extracellular] + pmet_HMR_4731_REV [mitochondria] => (R)-4-phosphopantothenoyl-cysteine [mitochondria] + ADP [mitochondria]. (reversible) (No3), encoded by PANK1.
- 0.000131027 prot_Q9NVE7 [extracellular] + pmet_HMR_4731_REV [mitochondria] => (R)-4-phosphopantothenoyl-cysteine [mitochondria] + ADP [mitochondria]. (reversible) (No4), encoded by PANK4.
- 5.44662e-06 prot_Q86XF0 [extracellular] + pmet_HMR_4332_REV [cytosol] => dihydrofolate [cytosol] + H+ [cytosol] + NADH [cytosol]. (reversible) (No1), encoded by DHFR2.
- 5.44662e-06 prot_P00374 [extracellular] + pmet_HMR_4332_REV [cytosol] => dihydrofolate [cytosol] + H+ [cytosol] + NADH [cytosol]. (reversible) (No2), encoded by DHFR.
- 5.44662e-06 prot_Q86XF0 [extracellular] + pmet_HMR_4333_REV [cytosol] => dihydrofolate [cytosol] + H+ [cytosol] + NADPH [cytosol]. (reversible) (No1), encoded by DHFR2.
- 5.44662e-06 prot_P00374 [extracellular] + pmet_HMR_4333_REV [cytosol] => dihydrofolate [cytosol] + H+ [cytosol] + NADPH [cytosol]. (reversible) (No2), encoded by DHFR.
- 5.44662e-06 prot_Q86XF0 [extracellular] + pmet_HMR_4335_REV [mitochondria] => dihydrofolate [mitochondria] + H+ [mitochondria] + NADPH [mitochondria]. (reversible) (No1), encoded by DHFR2.
- 5.44662e-06 prot_P00374 [extracellular] + pmet_HMR_4335_REV [mitochondria] => dihydrofolate [mitochondria] + H+ [mitochondria] + NADPH [mitochondria]. (reversible) (No2), encoded by DHFR.
- 2.07297e-06 prot_P13995 [extracellular] + pmet_HMR_4440_REV [mitochondria] => 5,10-methenyl-THF [mitochondria] + NADH [mitochondria]. (reversible) (No1), encoded by MTHFD2.
- 2.07297e-06 prot_Q8WWY3 [extracellular] + pmet_HMR_4440_REV [mitochondria] => 5,10-methenyl-THF [mitochondria] + NADH [mitochondria]. (reversible) (No2), encoded by PRPF31.
- 2.07297e-06 prot_Q9H903 [extracellular] + pmet_HMR_4440_REV [mitochondria] => 5,10-methenyl-THF [mitochondria] + NADH [mitochondria]. (reversible) (No3), encoded by MTHFD2L.
- 2.07297e-06 prot_P13995 [extracellular] + pmet_HMR_4505_REV [mitochondria] => 10-formyl-THF [mitochondria] + H+ [mitochondria]. (reversible) (No1), encoded by MTHFD2.
- 1.73611e-05 prot_Q6UB35 [extracellular] + pmet_HMR_4505_REV [mitochondria] => 10-formyl-THF [mitochondria] + H+ [mitochondria]. (reversible) (No2), encoded by MTHFD1L.
- 2.07297e-06 prot_Q9H903 [extracellular] + pmet_HMR_4505_REV [mitochondria] => 10-formyl-THF [mitochondria] + H+ [mitochondria]. (reversible) (No3), encoded by MTHFD2L.
- 5.44662e-06 prot_Q86XF0 [extracellular] + pmet_HMR_4654_REV [cytosol] => folate [cytosol] + H+ [cytosol] + NADH [cytosol]. (reversible) (No1), encoded by DHFR2.
- 5.44662e-06 prot_P00374 [extracellular] + pmet_HMR_4654_REV [cytosol] => folate [cytosol] + H+ [cytosol] + NADH [cytosol]. (reversible) (No2), encoded by DHFR.
- 5.44662e-06 prot_Q86XF0 [extracellular] + pmet_HMR_4655_REV [cytosol] => folate [cytosol] + H+ [cytosol] + NADPH [cytosol]. (reversible) (No1), encoded by DHFR2.
- 5.44662e-06 prot_P00374 [extracellular] + pmet_HMR_4655_REV [cytosol] => folate [cytosol] + H+ [cytosol] + NADPH [cytosol]. (reversible) (No2), encoded by DHFR.
- 1.15741e-05 prot_Q9H0N5 [extracellular] + pmet_HMR_4539_REV [cytosol] => 4alpha-hydroxytetrahydrobiopterin [cytosol]. (reversible) (No1), encoded by PCBD2.
- 1.15741e-05 prot_P61457 [extracellular] + pmet_HMR_4539_REV [cytosol] => 4alpha-hydroxytetrahydrobiopterin [cytosol]. (reversible) (No2), encoded by PCBD1.
- 1.15741e-05 prot_Q9H0N5 [extracellular] + pmet_HMR_4540_REV [nucleus] => 4alpha-hydroxytetrahydrobiopterin [nucleus]. (reversible) (No1), encoded by PCBD2.
- 1.15741e-05 prot_P61457 [extracellular] + pmet_HMR_4540_REV [nucleus] => 4alpha-hydroxytetrahydrobiopterin [nucleus]. (reversible) (No2), encoded by PCBD1.
- 1.15741e-05 prot_Q9H0N5 [extracellular] + pmet_HMR_4541_REV [cytosol] => O2-4a-cyclic-tetrahydrobiopterin [cytosol]. (reversible) (No1), encoded by PCBD2.
- 1.15741e-05 prot_P61457 [extracellular] + pmet_HMR_4541_REV [cytosol] => O2-4a-cyclic-tetrahydrobiopterin [cytosol]. (reversible) (No2), encoded by PCBD1.
- 1.15741e-05 prot_Q9H0N5 [extracellular] + pmet_HMR_4542_REV [nucleus] => O2-4a-cyclic-tetrahydrobiopterin [nucleus]. (reversible) (No1), encoded by PCBD2.
- 1.15741e-05 prot_P61457 [extracellular] + pmet_HMR_4542_REV [nucleus] => O2-4a-cyclic-tetrahydrobiopterin [nucleus]. (reversible) (No2), encoded by PCBD1.
- 1.15741e-05 prot_Q9H0N5 [extracellular] + pmet_HMR_4543_REV [cytosol] => 4alpha-hydroxytetrahydrobiopterin [cytosol]. (reversible) (No1), encoded by PCBD2.
- 1.15741e-05 prot_P61457 [extracellular] + pmet_HMR_4543_REV [cytosol] => 4alpha-hydroxytetrahydrobiopterin [cytosol]. (reversible) (No2), encoded by PCBD1.
- 1.15741e-05 prot_Q9H0N5 [extracellular] + pmet_HMR_4544_REV [nucleus] => 4alpha-hydroxytetrahydrobiopterin [nucleus]. (reversible) (No1), encoded by PCBD2.
- 1.15741e-05 prot_P61457 [extracellular] + pmet_HMR_4544_REV [nucleus] => 4alpha-hydroxytetrahydrobiopterin [nucleus]. (reversible) (No2), encoded by PCBD1.
- 0.000981547 prot_O14756 [extracellular] + pmet_HMR_6638_REV [cytosol] => 11-cis-retinal [cytosol] + H+ [cytosol] + NADH [cytosol]. (reversible) (No1), encoded by HSD17B6.
- 2.24014e-09 prot_Q92781 [extracellular] + pmet_HMR_6638_REV [cytosol] => 11-cis-retinal [cytosol] + H+ [cytosol] + NADH [cytosol]. (reversible) (No2), encoded by RDH5.
- 1.52877e-07 prot_O75452 [extracellular] + pmet_HMR_6638_REV [cytosol] => 11-cis-retinal [cytosol] + H+ [cytosol] + NADH [cytosol]. (reversible) (No3), encoded by RDH16.
- 0.000981547 prot_P12271 [extracellular] + pmet_HMR_6638_REV [cytosol] => 11-cis-retinal [cytosol] + H+ [cytosol] + NADH [cytosol]. (reversible) (No4), encoded by RLBP1.
- 0.0138889 prot_Q8N3Y7 [extracellular] + pmet_HMR_6638_REV [cytosol] => 11-cis-retinal [cytosol] + H+ [cytosol] + NADH [cytosol]. (reversible) (No5), encoded by SDR16C5.
- 1.52877e-07 prot_Q6PKH6 [extracellular] + pmet_HMR_6638_REV [cytosol] => 11-cis-retinal [cytosol] + H+ [cytosol] + NADH [cytosol]. (reversible) (No6), encoded by DHRS4L2.
- 0.000981547 prot_O14756 [extracellular] + pmet_HMR_6644_REV [cytosol] => 9-cis-retinal [cytosol] + H+ [cytosol] + NADH [cytosol]. (reversible) (No1), encoded by HSD17B6.
- 2.24014e-09 prot_Q92781 [extracellular] + pmet_HMR_6644_REV [cytosol] => 9-cis-retinal [cytosol] + H+ [cytosol] + NADH [cytosol]. (reversible) (No2), encoded by RDH5.
- 1.52877e-07 prot_O75452 [extracellular] + pmet_HMR_6644_REV [cytosol] => 9-cis-retinal [cytosol] + H+ [cytosol] + NADH [cytosol]. (reversible) (No3), encoded by RDH16.
- 0.000981547 prot_P12271 [extracellular] + pmet_HMR_6644_REV [cytosol] => 9-cis-retinal [cytosol] + H+ [cytosol] + NADH [cytosol]. (reversible) (No4), encoded by RLBP1.
- 0.0138889 prot_Q8N3Y7 [extracellular] + pmet_HMR_6644_REV [cytosol] => 9-cis-retinal [cytosol] + H+ [cytosol] + NADH [cytosol]. (reversible) (No5), encoded by SDR16C5.
- 1.52877e-07 prot_Q6PKH6 [extracellular] + pmet_HMR_6644_REV [cytosol] => 9-cis-retinal [cytosol] + H+ [cytosol] + NADH [cytosol]. (reversible) (No6), encoded by DHRS4L2.
- 0.00396825 prot_O94788 [extracellular] + pmet_HMR_6652_REV [endoplasmic reticulum] => 9-cis-retinal [endoplasmic reticulum] + H2O [endoplasmic reticulum] + NAD+ [endoplasmic reticulum]. (reversible) (No1), encoded by ALDH1A2.
- 0.00396825 prot_P00352 [extracellular] + pmet_HMR_6652_REV [endoplasmic reticulum] => 9-cis-retinal [endoplasmic reticulum] + H2O [endoplasmic reticulum] + NAD+ [endoplasmic reticulum]. (reversible) (No2), encoded by ALDH1A1.
- 1.93992e-07 prot_Q6UWM9 [extracellular] + pmet_HMR_6668_REV [cytosol] => 4-oxo-9-cis-retinoate [cytosol] + UDP-glucuronate [cytosol]. (reversible) (No1), encoded by UGT2A3.
- 1.93992e-07 prot_Q9BY64 [extracellular] + pmet_HMR_6668_REV [cytosol] => 4-oxo-9-cis-retinoate [cytosol] + UDP-glucuronate [cytosol]. (reversible) (No2), encoded by UGT2B28.
- 1.93992e-07 prot_Q6NUS8 [extracellular] + pmet_HMR_6668_REV [cytosol] => 4-oxo-9-cis-retinoate [cytosol] + UDP-glucuronate [cytosol]. (reversible) (No3), encoded by UGT3A1.
- 1.93992e-07 prot_Q3SY77 [extracellular] + pmet_HMR_6668_REV [cytosol] => 4-oxo-9-cis-retinoate [cytosol] + UDP-glucuronate [cytosol]. (reversible) (No4), encoded by UGT3A2.
- 1.93992e-07 prot_P16662 [extracellular] + pmet_HMR_6668_REV [cytosol] => 4-oxo-9-cis-retinoate [cytosol] + UDP-glucuronate [cytosol]. (reversible) (No5), encoded by UGT2B7.
- 1.93992e-07 prot_P54855 [extracellular] + pmet_HMR_6668_REV [cytosol] => 4-oxo-9-cis-retinoate [cytosol] + UDP-glucuronate [cytosol]. (reversible) (No6), encoded by UGT2B15.
- 1.93992e-07 prot_O75795 [extracellular] + pmet_HMR_6668_REV [cytosol] => 4-oxo-9-cis-retinoate [cytosol] + UDP-glucuronate [cytosol]. (reversible) (No7), encoded by UGT2B17.
- 1.93992e-07 prot_O75310 [extracellular] + pmet_HMR_6668_REV [cytosol] => 4-oxo-9-cis-retinoate [cytosol] + UDP-glucuronate [cytosol]. (reversible) (No8), encoded by UGT2B11.
- 0.031746 prot_Q96PD7 [extracellular] + pmet_HMR_6671_REV [cytosol] => 11-cis-retinol [cytosol] + palmitoyl-CoA [cytosol]. (reversible) (No1), encoded by DGAT2.
- 6.87569e-06 prot_O95237 [extracellular] + pmet_HMR_6671_REV [cytosol] => 11-cis-retinol [cytosol] + palmitoyl-CoA [cytosol]. (reversible) (No2), encoded by LRAT.
- 5.79428e-08 prot_Q6E213 [extracellular] + pmet_HMR_6671_REV [cytosol] => 11-cis-retinol [cytosol] + palmitoyl-CoA [cytosol]. (reversible) (No3), encoded by AWAT2.
- 0.031746 prot_O75907 [extracellular] + pmet_HMR_6671_REV [cytosol] => 11-cis-retinol [cytosol] + palmitoyl-CoA [cytosol]. (reversible) (No4), encoded by DGAT1.
- 5.79428e-08 prot_Q58HT5 [extracellular] + pmet_HMR_6671_REV [cytosol] => 11-cis-retinol [cytosol] + palmitoyl-CoA [cytosol]. (reversible) (No5), encoded by AWAT1.
- 0.00396825 prot_O94788 [extracellular] + pmet_HMR_6674_REV [endoplasmic reticulum] => 13-cis-retinal [endoplasmic reticulum] + H2O [endoplasmic reticulum] + NAD+ [endoplasmic reticulum]. (reversible) (No1), encoded by ALDH1A2.
- 0.00396825 prot_P00352 [extracellular] + pmet_HMR_6674_REV [endoplasmic reticulum] => 13-cis-retinal [endoplasmic reticulum] + H2O [endoplasmic reticulum] + NAD+ [endoplasmic reticulum]. (reversible) (No2), encoded by ALDH1A1.
- 0.00396825 prot_O94788 [extracellular] + pmet_HMR_6675_REV [cytosol] => 13-cis-retinal [cytosol] + H2O [cytosol] + NAD+ [cytosol]. (reversible) (No1), encoded by ALDH1A2.
- 0.00396825 prot_P00352 [extracellular] + pmet_HMR_6675_REV [cytosol] => 13-cis-retinal [cytosol] + H2O [cytosol] + NAD+ [cytosol]. (reversible) (No2), encoded by ALDH1A1.
- 0.00396825 prot_O94788 [extracellular] + pmet_HMR_6676_REV [endoplasmic reticulum] => 13-cis-retinal [endoplasmic reticulum] + H2O [endoplasmic reticulum] + NAD+ [endoplasmic reticulum]. (reversible) (No1), encoded by ALDH1A2.
- 0.00396825 prot_P00352 [extracellular] + pmet_HMR_6676_REV [endoplasmic reticulum] => 13-cis-retinal [endoplasmic reticulum] + H2O [endoplasmic reticulum] + NAD+ [endoplasmic reticulum]. (reversible) (No2), encoded by ALDH1A1.
- 4.78927e-05 prot_O14756 [extracellular] + pmet_HMR_8709_REV [cytosol] => 11-cis-retinal [cytosol] + H+ [cytosol] + NADPH [cytosol]. (reversible) (No1), encoded by HSD17B6.
- 2.24014e-09 prot_Q92781 [extracellular] + pmet_HMR_8709_REV [cytosol] => 11-cis-retinal [cytosol] + H+ [cytosol] + NADPH [cytosol]. (reversible) (No2), encoded by RDH5.
- 1.10668e-06 prot_O75452 [extracellular] + pmet_HMR_8709_REV [cytosol] => 11-cis-retinal [cytosol] + H+ [cytosol] + NADPH [cytosol]. (reversible) (No3), encoded by RDH16.
- 4.78927e-05 prot_P12271 [extracellular] + pmet_HMR_8709_REV [cytosol] => 11-cis-retinal [cytosol] + H+ [cytosol] + NADPH [cytosol]. (reversible) (No4), encoded by RLBP1.
- 0.0138889 prot_Q8N3Y7 [extracellular] + pmet_HMR_8709_REV [cytosol] => 11-cis-retinal [cytosol] + H+ [cytosol] + NADPH [cytosol]. (reversible) (No5), encoded by SDR16C5.
- 1.10668e-06 prot_Q6PKH6 [extracellular] + pmet_HMR_8709_REV [cytosol] => 11-cis-retinal [cytosol] + H+ [cytosol] + NADPH [cytosol]. (reversible) (No6), encoded by DHRS4L2.
- 2.26943e-06 prot_Q16678 [extracellular] + pmet_HMR_4548_REV [cytosol] => 6-hydroxymelatonin [cytosol] + H+ [cytosol]. (reversible) (No1), encoded by CYP1B1.
- 2.26943e-06 prot_P04798 [extracellular] + pmet_HMR_4548_REV [cytosol] => 6-hydroxymelatonin [cytosol] + H+ [cytosol]. (reversible) (No2), encoded by CYP1A1.
- 2.26943e-06 prot_P05177 [extracellular] + pmet_HMR_4548_REV [cytosol] => 6-hydroxymelatonin [cytosol] + H+ [cytosol]. (reversible) (No3), encoded by CYP1A2.
- 0.00649773 prot_Q8IWW8 [extracellular] + pmet_HMR_4561_REV [cytosol] => 5-hydroxyindoleacetaldehyde [cytosol] + H+ [cytosol] + NADPH [cytosol]. (reversible) (No1), encoded by ADHFE1.
- 9.812e-07 prot_P28332 [extracellular] + pmet_HMR_4561_REV [cytosol] => 5-hydroxyindoleacetaldehyde [cytosol] + H+ [cytosol] + NADPH [cytosol]. (reversible) (No2), encoded by ADH6.
- 9.812e-07 prot_P07327 [extracellular] + pmet_HMR_4561_REV [cytosol] => 5-hydroxyindoleacetaldehyde [cytosol] + H+ [cytosol] + NADPH [cytosol]. (reversible) (No3), encoded by ADH1A.
- 9.812e-07 prot_P40394 [extracellular] + pmet_HMR_4561_REV [cytosol] => 5-hydroxyindoleacetaldehyde [cytosol] + H+ [cytosol] + NADPH [cytosol]. (reversible) (No4), encoded by ADH7.
- 9.812e-07 prot_P00325 [extracellular] + pmet_HMR_4561_REV [cytosol] => 5-hydroxyindoleacetaldehyde [cytosol] + H+ [cytosol] + NADPH [cytosol]. (reversible) (No5), encoded by ADH1B.
- 9.812e-07 prot_P11766 [extracellular] + pmet_HMR_4561_REV [cytosol] => 5-hydroxyindoleacetaldehyde [cytosol] + H+ [cytosol] + NADPH [cytosol]. (reversible) (No6), encoded by ADH5.
- 9.812e-07 prot_P00326 [extracellular] + pmet_HMR_4561_REV [cytosol] => 5-hydroxyindoleacetaldehyde [cytosol] + H+ [cytosol] + NADPH [cytosol]. (reversible) (No7), encoded by ADH1C.
- 9.33393e-07 prot_Q96EY8 [extracellular] + pmet_HMR_8615_REV [mitochondria] => ATP [mitochondria] + cob(II)alamin [mitochondria] + H+ [mitochondria]. (reversible) (No1), encoded by MMAB.
- 2.12044e-06 prot_Q8IVH4 [extracellular] + pmet_HMR_8615_REV [mitochondria] => ATP [mitochondria] + cob(II)alamin [mitochondria] + H+ [mitochondria]. (reversible) (No2), encoded by ENSG00000151611.
- 9.33393e-07 prot_Q96EY8 [extracellular] + pmet_HMR_8616_REV [mitochondria] => ATP [mitochondria] + cob(I)alamin [mitochondria] + H+ [cytosol]. (reversible) (No1), encoded by MMAB.
- 2.12044e-06 prot_Q8IVH4 [extracellular] + pmet_HMR_8616_REV [mitochondria] => ATP [mitochondria] + cob(I)alamin [mitochondria] + H+ [cytosol]. (reversible) (No2), encoded by ENSG00000151611.
- 1.17702e-05 prot_Q9Y2Z9 [extracellular] + pmet_HMR_2130_REV [mitochondria] => 23s,25-dihydroxyvitamin D3 [mitochondria] + H2O [mitochondria] + NADP+ [mitochondria]. (reversible) (No1), encoded by COQ6.
- 1.17702e-05 prot_P05181 [extracellular] + pmet_HMR_2130_REV [mitochondria] => 23s,25-dihydroxyvitamin D3 [mitochondria] + H2O [mitochondria] + NADP+ [mitochondria]. (reversible) (No2), encoded by CYP2E1.
- 1.17702e-05 prot_Q6ZWL3 [extracellular] + pmet_HMR_2130_REV [mitochondria] => 23s,25-dihydroxyvitamin D3 [mitochondria] + H2O [mitochondria] + NADP+ [mitochondria]. (reversible) (No3), encoded by CYP4V2.
- 1.00644e-06 prot_Q9UEF7 [extracellular] + pmet_HMR_6492_REV [cytosol] => gamma-CEHC-glucuronide [cytosol] + H2O [cytosol]. (reversible) (No1), encoded by KL.
- 1.00644e-06 prot_P08236 [extracellular] + pmet_HMR_6492_REV [cytosol] => gamma-CEHC-glucuronide [cytosol] + H2O [cytosol]. (reversible) (No2), encoded by GUSB.
- 2.02758e-07 prot_P10620 [extracellular] + pmet_HMR_6995_REV [cytosol] => 4,5-dihydro-4-hydroxy-5-S-glutathionyl-benzo[a]pyrene [cytosol]. (reversible) (No1), encoded by MGST1.
- 2.02758e-07 prot_Q9H4Y5 [extracellular] + pmet_HMR_6995_REV [cytosol] => 4,5-dihydro-4-hydroxy-5-S-glutathionyl-benzo[a]pyrene [cytosol]. (reversible) (No2), encoded by GSTO2.
- 2.02758e-07 prot_P09211 [extracellular] + pmet_HMR_6995_REV [cytosol] => 4,5-dihydro-4-hydroxy-5-S-glutathionyl-benzo[a]pyrene [cytosol]. (reversible) (No3), encoded by GSTP1.
- 2.02758e-07 prot_Q99735 [extracellular] + pmet_HMR_6995_REV [cytosol] => 4,5-dihydro-4-hydroxy-5-S-glutathionyl-benzo[a]pyrene [cytosol]. (reversible) (No4), encoded by MGST2.
- 2.02758e-07 prot_P09488 [extracellular] + pmet_HMR_6995_REV [cytosol] => 4,5-dihydro-4-hydroxy-5-S-glutathionyl-benzo[a]pyrene [cytosol]. (reversible) (No5), encoded by GSTM1.
- 2.02758e-07 prot_P46439 [extracellular] + pmet_HMR_6995_REV [cytosol] => 4,5-dihydro-4-hydroxy-5-S-glutathionyl-benzo[a]pyrene [cytosol]. (reversible) (No6), encoded by GSTM5.
- 2.02758e-07 prot_P21266 [extracellular] + pmet_HMR_6995_REV [cytosol] => 4,5-dihydro-4-hydroxy-5-S-glutathionyl-benzo[a]pyrene [cytosol]. (reversible) (No7), encoded by GSTM3.
- 2.02758e-07 prot_O14880 [extracellular] + pmet_HMR_6995_REV [cytosol] => 4,5-dihydro-4-hydroxy-5-S-glutathionyl-benzo[a]pyrene [cytosol]. (reversible) (No8), encoded by MGST3.
- 2.02758e-07 prot_P78417 [extracellular] + pmet_HMR_6995_REV [cytosol] => 4,5-dihydro-4-hydroxy-5-S-glutathionyl-benzo[a]pyrene [cytosol]. (reversible) (No9), encoded by GSTO1.
- 2.02758e-07 prot_Q03013 [extracellular] + pmet_HMR_6995_REV [cytosol] => 4,5-dihydro-4-hydroxy-5-S-glutathionyl-benzo[a]pyrene [cytosol]. (reversible) (No10), encoded by GSTM4.
- 2.02758e-07 prot_O15217 [extracellular] + pmet_HMR_6995_REV [cytosol] => 4,5-dihydro-4-hydroxy-5-S-glutathionyl-benzo[a]pyrene [cytosol]. (reversible) (No11), encoded by GSTA4.
- 2.02758e-07 prot_Q16772 [extracellular] + pmet_HMR_6995_REV [cytosol] => 4,5-dihydro-4-hydroxy-5-S-glutathionyl-benzo[a]pyrene [cytosol]. (reversible) (No12), encoded by GSTA3.
- 2.02758e-07 prot_Q7RTV2 [extracellular] + pmet_HMR_6995_REV [cytosol] => 4,5-dihydro-4-hydroxy-5-S-glutathionyl-benzo[a]pyrene [cytosol]. (reversible) (No13), encoded by GSTA5.
- 2.02758e-07 prot_Q9Y2Q3 [extracellular] + pmet_HMR_6995_REV [cytosol] => 4,5-dihydro-4-hydroxy-5-S-glutathionyl-benzo[a]pyrene [cytosol]. (reversible) (No14), encoded by GSTK1.
- 2.02758e-07 prot_P28161 [extracellular] + pmet_HMR_6995_REV [cytosol] => 4,5-dihydro-4-hydroxy-5-S-glutathionyl-benzo[a]pyrene [cytosol]. (reversible) (No15), encoded by GSTM2.
- 2.02758e-07 prot_P08263 [extracellular] + pmet_HMR_6995_REV [cytosol] => 4,5-dihydro-4-hydroxy-5-S-glutathionyl-benzo[a]pyrene [cytosol]. (reversible) (No16), encoded by GSTA1.
- 2.02758e-07 prot_P09210 [extracellular] + pmet_HMR_6995_REV [cytosol] => 4,5-dihydro-4-hydroxy-5-S-glutathionyl-benzo[a]pyrene [cytosol]. (reversible) (No17), encoded by GSTA2.
- 2.26943e-06 prot_P20815 [extracellular] + pmet_HMR_7019_REV [cytosol] => aflatoxin M1 [cytosol] + H+ [cytosol] + NADPH [cytosol] + O2 [cytosol]. (reversible) (No1), encoded by CYP3A5.
- 2.26943e-06 prot_P33260 [extracellular] + pmet_HMR_7019_REV [cytosol] => aflatoxin M1 [cytosol] + H+ [cytosol] + NADPH [cytosol] + O2 [cytosol]. (reversible) (No2), encoded by CYP2C18.
- 2.26943e-06 prot_Q16678 [extracellular] + pmet_HMR_7019_REV [cytosol] => aflatoxin M1 [cytosol] + H+ [cytosol] + NADPH [cytosol] + O2 [cytosol]. (reversible) (No3), encoded by CYP1B1.
- 6.56685e-06 prot_P11712 [extracellular] + pmet_HMR_7019_REV [cytosol] => aflatoxin M1 [cytosol] + H+ [cytosol] + NADPH [cytosol] + O2 [cytosol]. (reversible) (No4), encoded by CYP2C9.
- 2.26943e-06 prot_P10632 [extracellular] + pmet_HMR_7019_REV [cytosol] => aflatoxin M1 [cytosol] + H+ [cytosol] + NADPH [cytosol] + O2 [cytosol]. (reversible) (No5), encoded by CYP2C8.
- 2.26943e-06 prot_P04798 [extracellular] + pmet_HMR_7019_REV [cytosol] => aflatoxin M1 [cytosol] + H+ [cytosol] + NADPH [cytosol] + O2 [cytosol]. (reversible) (No6), encoded by CYP1A1.
- 6.56685e-06 prot_P08684 [extracellular] + pmet_HMR_7019_REV [cytosol] => aflatoxin M1 [cytosol] + H+ [cytosol] + NADPH [cytosol] + O2 [cytosol]. (reversible) (No7), encoded by CYP3A4.
- 2.26943e-06 prot_P24462 [extracellular] + pmet_HMR_7019_REV [cytosol] => aflatoxin M1 [cytosol] + H+ [cytosol] + NADPH [cytosol] + O2 [cytosol]. (reversible) (No8), encoded by CYP3A7.
- 2.26943e-06 prot_P20815 [extracellular] + pmet_HMR_7048_REV [cytosol] => bromobenzene [cytosol] + H+ [cytosol] + NADPH [cytosol] + O2 [cytosol]. (reversible) (No1), encoded by CYP3A5.
- 2.26943e-06 prot_P33260 [extracellular] + pmet_HMR_7048_REV [cytosol] => bromobenzene [cytosol] + H+ [cytosol] + NADPH [cytosol] + O2 [cytosol]. (reversible) (No2), encoded by CYP2C18.
- 2.26943e-06 prot_Q16678 [extracellular] + pmet_HMR_7048_REV [cytosol] => bromobenzene [cytosol] + H+ [cytosol] + NADPH [cytosol] + O2 [cytosol]. (reversible) (No3), encoded by CYP1B1.
- 6.56685e-06 prot_P11712 [extracellular] + pmet_HMR_7048_REV [cytosol] => bromobenzene [cytosol] + H+ [cytosol] + NADPH [cytosol] + O2 [cytosol]. (reversible) (No4), encoded by CYP2C9.
- 2.26943e-06 prot_P10632 [extracellular] + pmet_HMR_7048_REV [cytosol] => bromobenzene [cytosol] + H+ [cytosol] + NADPH [cytosol] + O2 [cytosol]. (reversible) (No5), encoded by CYP2C8.
- 2.26943e-06 prot_P04798 [extracellular] + pmet_HMR_7048_REV [cytosol] => bromobenzene [cytosol] + H+ [cytosol] + NADPH [cytosol] + O2 [cytosol]. (reversible) (No6), encoded by CYP1A1.
- 6.56685e-06 prot_P08684 [extracellular] + pmet_HMR_7048_REV [cytosol] => bromobenzene [cytosol] + H+ [cytosol] + NADPH [cytosol] + O2 [cytosol]. (reversible) (No7), encoded by CYP3A4.
- 2.26943e-06 prot_P24462 [extracellular] + pmet_HMR_7048_REV [cytosol] => bromobenzene [cytosol] + H+ [cytosol] + NADPH [cytosol] + O2 [cytosol]. (reversible) (No8), encoded by CYP3A7.
- 2.90259e-07 prot_P30041 [extracellular] + pmet_HMR_6535_REV [cytosol] => H+ [cytosol] + H2O [cytosol] + hypochlorite [cytosol]. (reversible) (No1), encoded by PRDX6.
- 4.53145e-05 prot_P11678 [extracellular] + pmet_HMR_6535_REV [cytosol] => H+ [cytosol] + H2O [cytosol] + hypochlorite [cytosol]. (reversible) (No2), encoded by EPX.
- 4.53145e-05 prot_Q92626 [extracellular] + pmet_HMR_6535_REV [cytosol] => H+ [cytosol] + H2O [cytosol] + hypochlorite [cytosol]. (reversible) (No3), encoded by PXDN.
- 4.53145e-05 prot_P22079 [extracellular] + pmet_HMR_6535_REV [cytosol] => H+ [cytosol] + H2O [cytosol] + hypochlorite [cytosol]. (reversible) (No4), encoded by LPO.
- 1.32749e-08 prot_P30041 [extracellular] + pmet_HMR_6536_REV [cytosol] => H+ [cytosol] + hypochlorite [cytosol] + nitrite [cytosol]. (reversible) (No1), encoded by PRDX6.
- 2.04248e-05 prot_P11678 [extracellular] + pmet_HMR_6536_REV [cytosol] => H+ [cytosol] + hypochlorite [cytosol] + nitrite [cytosol]. (reversible) (No2), encoded by EPX.
- 2.04248e-05 prot_Q92626 [extracellular] + pmet_HMR_6536_REV [cytosol] => H+ [cytosol] + hypochlorite [cytosol] + nitrite [cytosol]. (reversible) (No3), encoded by PXDN.
- 2.04248e-05 prot_P22079 [extracellular] + pmet_HMR_6536_REV [cytosol] => H+ [cytosol] + hypochlorite [cytosol] + nitrite [cytosol]. (reversible) (No4), encoded by LPO.
- 6.61376e-11 prot_O43570 [extracellular] + pmet_HMR_5406_REV [cytosol] => CO2 [cytosol] + H2O [cytosol]. (reversible) (No1), encoded by CA12.
- 6.61376e-11 prot_P00918 [extracellular] + pmet_HMR_5406_REV [cytosol] => CO2 [cytosol] + H2O [cytosol]. (reversible) (No2), encoded by CA2.
- 6.61376e-11 prot_Q16790 [extracellular] + pmet_HMR_5406_REV [cytosol] => CO2 [cytosol] + H2O [cytosol]. (reversible) (No3), encoded by CA9.
- 6.61376e-11 prot_Q9ULX7 [extracellular] + pmet_HMR_5406_REV [cytosol] => CO2 [cytosol] + H2O [cytosol]. (reversible) (No4), encoded by CA14.
- 6.61376e-11 prot_P23280 [extracellular] + pmet_HMR_5406_REV [cytosol] => CO2 [cytosol] + H2O [cytosol]. (reversible) (No5), encoded by CA6.
- 6.61376e-11 prot_Q13564 [extracellular] + pmet_HMR_5406_REV [cytosol] => CO2 [cytosol] + H2O [cytosol]. (reversible) (No6), encoded by NAE1.
- 6.61376e-11 prot_P07451 [extracellular] + pmet_HMR_5406_REV [cytosol] => CO2 [cytosol] + H2O [cytosol]. (reversible) (No7), encoded by CA3.
- 6.61376e-11 prot_P22748 [extracellular] + pmet_HMR_5406_REV [cytosol] => CO2 [cytosol] + H2O [cytosol]. (reversible) (No8), encoded by CA4.
- 6.61376e-11 prot_P43166 [extracellular] + pmet_HMR_5406_REV [cytosol] => CO2 [cytosol] + H2O [cytosol]. (reversible) (No9), encoded by CA7.
- 6.61376e-11 prot_Q9Y2D0 [extracellular] + pmet_HMR_5406_REV [cytosol] => CO2 [cytosol] + H2O [cytosol]. (reversible) (No10), encoded by CA5B.
- 6.61376e-11 prot_P35219 [extracellular] + pmet_HMR_5406_REV [cytosol] => CO2 [cytosol] + H2O [cytosol]. (reversible) (No11), encoded by CA8.
- 6.61376e-11 prot_Q8N1Q1 [extracellular] + pmet_HMR_5406_REV [cytosol] => CO2 [cytosol] + H2O [cytosol]. (reversible) (No12), encoded by CA13.
- 6.34196e-06 prot_Q9Y2P4 [extracellular] + pmet_HMR_0155_REV [cytosol] => butyrate [extracellular]. (reversible) (No1), encoded by SLC27A6.
- 6.34196e-06 prot_P05413 [extracellular] + pmet_HMR_0155_REV [cytosol] => butyrate [extracellular]. (reversible) (No2), encoded by FABP3.
- 6.34196e-06 prot_Q6PCB7 [extracellular] + pmet_HMR_0155_REV [cytosol] => butyrate [extracellular]. (reversible) (No3), encoded by SLC27A1.
- 6.34196e-06 prot_P16671 [extracellular] + pmet_HMR_0155_REV [cytosol] => butyrate [extracellular]. (reversible) (No4), encoded by CD36.
- 6.34196e-06 prot_Q5K4L6 [extracellular] + pmet_HMR_0155_REV [cytosol] => butyrate [extracellular]. (reversible) (No5), encoded by SLC27A3.
- 6.34196e-06 prot_P12104 [extracellular] + pmet_HMR_0155_REV [cytosol] => butyrate [extracellular]. (reversible) (No6), encoded by FABP2.
- 6.34196e-06 prot_P07148 [extracellular] + pmet_HMR_0155_REV [cytosol] => butyrate [extracellular]. (reversible) (No7), encoded by FABP1.
- 6.34196e-06 prot_O15540 [extracellular] + pmet_HMR_0155_REV [cytosol] => butyrate [extracellular]. (reversible) (No8), encoded by FABP7.
- 6.34196e-06 prot_Q01469 [extracellular] + pmet_HMR_0155_REV [cytosol] => butyrate [extracellular]. (reversible) (No9), encoded by FABP5.
- 6.34196e-06 prot_Q6P1M0 [extracellular] + pmet_HMR_0155_REV [cytosol] => butyrate [extracellular]. (reversible) (No10), encoded by SLC27A4.
- 6.34196e-06 prot_P51161 [extracellular] + pmet_HMR_0155_REV [cytosol] => butyrate [extracellular]. (reversible) (No11), encoded by FABP6.
- 6.34196e-06 prot_P15090 [extracellular] + pmet_HMR_0155_REV [cytosol] => butyrate [extracellular]. (reversible) (No12), encoded by FABP4.
- 6.34196e-06 prot_Q0Z7S8 [extracellular] + pmet_HMR_0155_REV [cytosol] => butyrate [extracellular]. (reversible) (No13), encoded by FABP9.
- 4.62963e-05 prot_Q9Y2P4 [extracellular] + pmet_HMR_0164_REV [cytosol] => valeric acid [extracellular]. (reversible) (No1), encoded by SLC27A6.
- 4.62963e-05 prot_P05413 [extracellular] + pmet_HMR_0164_REV [cytosol] => valeric acid [extracellular]. (reversible) (No2), encoded by FABP3.
- 4.62963e-05 prot_Q6PCB7 [extracellular] + pmet_HMR_0164_REV [cytosol] => valeric acid [extracellular]. (reversible) (No3), encoded by SLC27A1.
- 4.62963e-05 prot_P16671 [extracellular] + pmet_HMR_0164_REV [cytosol] => valeric acid [extracellular]. (reversible) (No4), encoded by CD36.
- 4.62963e-05 prot_Q5K4L6 [extracellular] + pmet_HMR_0164_REV [cytosol] => valeric acid [extracellular]. (reversible) (No5), encoded by SLC27A3.
- 4.62963e-05 prot_P12104 [extracellular] + pmet_HMR_0164_REV [cytosol] => valeric acid [extracellular]. (reversible) (No6), encoded by FABP2.
- 4.62963e-05 prot_P07148 [extracellular] + pmet_HMR_0164_REV [cytosol] => valeric acid [extracellular]. (reversible) (No7), encoded by FABP1.
- 4.62963e-05 prot_O15540 [extracellular] + pmet_HMR_0164_REV [cytosol] => valeric acid [extracellular]. (reversible) (No8), encoded by FABP7.
- 4.62963e-05 prot_Q01469 [extracellular] + pmet_HMR_0164_REV [cytosol] => valeric acid [extracellular]. (reversible) (No9), encoded by FABP5.
- 4.62963e-05 prot_Q6P1M0 [extracellular] + pmet_HMR_0164_REV [cytosol] => valeric acid [extracellular]. (reversible) (No10), encoded by SLC27A4.